One subsystem of Leaf129 (apachecolab/GEM-Generation-Pipeline), a genome-scale metabolic model of an organism or community that the file does not name: 10 reactions and 15 genes.

reaction | equation | compartment | EC | gene rule | PMID
Orotidine-5'-phosphate decarboxylase | H+ + Orotidine 5'-phosphate -> CO_2 + UMP | cytosol | 4.1.1.23 | WP_056843759.1 | -
Orotate phosphoribosyltransferase | Orotidine 5'-phosphate + Diphosphate <-> Orotate + 5-Phospho-alpha-D-ribose 1-diphosphate | cytosol | 2.4.2.10 | WP_056844795.1 | -
Pseudouridylate synthase | Alpha-D-Ribose 5-phosphate + Uracil -> H_2O + Pseudouridine 5 phosphate | cytosol | - | WP_049860969.1 or WP_056843091.1 | -
Carbamoyl-phosphate synthase (glutamine-hydrolysing) | 2 ATP + L-Glutamine + H_2O + Bicarbonate -> 2 ADP + Carbamoyl phosphate + L-Glutamate + 2 H+ + Phosphate | cytosol | 6.3.5.5 | WP_049858662.1 and WP_056845241.1 | -
Aspartate carbamoyltransferase | L-Aspartate + Carbamoyl phosphate -> N-Carbamoyl-L-aspartate + H+ + Phosphate | cytosol | 2.1.3.2 | WP_049861699.1 and WP_056844462.1 | -
Dihydroorotase | (S)-Dihydroorotate + H_2O <-> N-Carbamoyl-L-aspartate + H+ | cytosol | 3.5.2.3 | WP_056843314.1 | -
DHR_1 | N-Carbamoyl-L-aspartate + H+ <-> (S)-Dihydroorotate + H_2O | cytosol | - | WP_056842260.1 | -
Dihydoorotic acid dehydrogenase (quinone8) | (S)-Dihydroorotate + Ubiquinone-8 -> Orotate + Ubiquinol-8 | cytosol | - | WP_056843597.1 | -
Fumarate dependent DHORD | (S)-Dihydroorotate + Fumarate -> Orotate + Succinate | cytosol | 1.3.98.1 | WP_056843597.1 | -
YUMP synthetase | Alpha-D-Ribose 5-phosphate + Uracil <-> H_2O + Pseudouridine 5 phosphate | cytosol | - | (WP_056843785.1 and WP_056845127.1) or (WP_056843790.1 and WP_056845243.1) | -

Genes: WP_049861699.1, WP_056844462.1, WP_049858662.1, WP_056845241.1, WP_056843597.1, WP_056843314.1, WP_056842260.1, WP_056843759.1, WP_056844795.1, WP_049860969.1, WP_056843091.1, WP_056843785.1, WP_056845127.1, WP_056843790.1, WP_056845243.1

Subsystem: Pyrimidine synthesis